lane121s003958_shovill (franciscozorrilla/soil_auxo), a genome-scale metabolic model of an organism or community that the file does not name: subsystems with one or two reactions
The model file names no subsystems; reactions are grouped by the subsystem or pathway that their identifiers have in BiGG, VMH, KEGG or MetaCyc, so a group may be only a fragment of its pathway.

Aromatic Compounds Degradation, B Ketoadipate pathway
1. 3-oxoadipate CoA-transferase (3OADPCOAT), EC 2.8.3.6
   3-Oxoadipate + Succinyl-CoA -> 3-Oxoadipyl-CoA + Succinate  (cytosol)

Benzoate degradation
1. 3-oxoadipyl-CoA thiolase (3OXCOAT), EC 2.3.1.16, 2.3.1.174
   CoA + 3-Oxoadipyl-CoA -> Acetyl-CoA + Succinyl-CoA  (cytosol)
   Genes: contig00003_210

Urea cycle and metabolism of amino groups
1. 4-Aminobutyraldehyde:NAD+ oxidoreductase (4ABUTD), EC 1.2.1.3
   4-Aminobutanal + H2O + NADP+ <-> 4-Aminobutanoate + 2 H+ + NADPH  (cytosol)

Lysine biosynthesis
1. AACT
   Acetyl-CoA + 2-Oxoglutarate + H2O + 2 H+ <-> CoA + 2 Hydroxybutane 1 2 4 tricarboxylate C7H7O7  (cytosol)

Carbohydrate Metabolism
1. Acetolactate decarboxylase (ACLDC), EC 4.1.1.5
   (S)-2-Acetolactate + H+ -> R Acetoin + CO2  (cytosol)
   Genes: contig00001_60
2. Gluconokinase (GNK_1)
   ATP + D-Gluconate -> 6-Phospho-D-gluconate + ADP + H+  (cytosol)

Propanoate metabolism
1. Acetyl-CoA synthase (propionate) (ACS2), EC 6.2.1.17
   ATP + CoA + Propionate (n-C3:0) -> AMP + Propanoyl-CoA + Diphosphate  (cytosol)
   Genes: contig00002_172

Alternate Carbon, Butanediol Metabolism
1. Acetoin dehydrogenase (ACTD2)
   R Acetoin + CoA + NAD+ -> Acetaldehyde + Acetyl-CoA + H+ + NADH  (cytosol)
   Genes: contig00002_171

Vitamins & Cofactor Biosynthesis
1. MNXR85327 (ADOCBIAH), EC 3.5.1.90
   Adenosyl cobinamide + H2O <-> Adenosyl-cobyric acid + 1-Aminopropan-2-ol  (cytosol)

Nucleotides
1. ADPglucose diphosphatase (ADPGLC), EC 3.6.1.13, 3.6.1.21, 3.6.1.9
   ADPglucose + H2O -> AMP + D-Glucose 1-phosphate + 2 H+  (cytosol)
2. Sulfate adenylyltransferase (SADT), EC 2.7.7.4
   ATP + H+ + Sulfate -> Adenosine 5'-phosphosulfate + Diphosphate  (cytosol)
   Genes: contig00025_68

Purine metabolism (De novo)
1. Phosphoribosylaminoimidazole carboxylase  ATP dependent (AIRC1)
   5-amino-1-(5-phospho-D-ribosyl)imidazole + ATP + CO2 + H2O -> 5-amino-1-(5-phospho-D-ribosyl)imidazole-4-carboxylate + ADP + 2 H+ + Phosphate  (cytosol)
   Genes: contig00010_8 and contig00010_9

Glycine, serine and threonine metabolism
1. ALAS
   Glycine + H+ + Succinyl-CoA <-> 5-Amino-4-oxopentanoate + CO2 + CoA  (cytosol)
2. Glycine-cleavage complex (GCCa), EC 1.4.4.2
   Glycine + H+ + Lipoylprotein S2X -> S Aminomethyldihydrolipoylprotein CH6NS2X + CO2  (cytosol)
   Genes: contig00008_168 and contig00008_169

1 2 Propanediol Catabolism
1. Alcohol dehydrogenase Propanal (ALCD3ir), EC 1.1.1.1, 1.1.1.2, 1.1.1.202, 1.1.1.21, 1.1.1.51
   H+ + NADH + Propanal <-> NAD+ + 1-Propanol  (cytosol)
   Genes: contig00001_283

Redox Metabolism
1. Aldehyde dehydrogenase  formaldehyde  NAD (ALDD1), EC 1.2.1.46
   Formaldehyde + H2O + NAD+ -> Formate + 2 H+ + NADH  (cytosol)
   Genes: contig00019_69
2. Nitronate Monooxygenase (NMO)
   Ethanolamine + Reduced FMN + O2 -> Acetaldehyde + FMN C17H19N4O9P + Nitrite + 6 H+  (cytosol)

Ubiquinone Biosynthesis
1. S-adenosylmethione:2-demthylmenaquinone methyltransferase (menaquinone 8) (AMMQT8)
   2-Demethylmenaquinone 8 + S-Adenosyl-L-methionine + H+ -> S-Adenosyl-L-homocysteine + Menaquinol 8  (cytosol)

Phenylalanine, tyrosine and tryptophan biosynthesis
1. Anthranilate synthase 2 (ANS2), EC 4.1.3.27
   Chorismate + Ammonium -> Anthranilate + H2O + H+ + Pyruvate  (cytosol)
   Genes: contig00002_377

ATP-driven transport
1. L-arginine transport via ABC system (ARGabc), EC 3.6.3.21
   L-Arginine [extracellular space] + ATP [cytosol] + H2O [cytosol] -> ADP [cytosol] + L-Arginine [cytosol] + H+ [cytosol] + Phosphate [cytosol]
   Genes: contig00006_60
2. Raffinose transport via ABC system (import) (RAFFabc)
   ATP [cytosol] + H2O [cytosol] + Raffinose [extracellular space] -> ADP [cytosol] + H+ [cytosol] + Phosphate [cytosol] + Raffinose [cytosol]
   Genes: contig00023_9

Nicotinate and nicotinamide metabolism
1. L-aspartate oxidase (ASPO2), EC 1.4.1.21
   L-Aspartate + NAD+ -> 2 H+ + Iminoaspartate + NADH  (cytosol)
   Genes: contig00019_48
2. NAPRTase (rev) (NAPRT), EC 2.4.2.11
   H+ + Nicotinate + 5-Phospho-alpha-D-ribose 1-diphosphate <-> Nicotinate D-ribonucleotide + Diphosphate  (cytosol)
   Genes: contig00001_130

ROS Detoxification
1. Catalase (CAT), EC 1.11.1.21, 1.11.1.6
   2 Hydrogen peroxide -> 2 H2O + O2  (cytosol)
   Genes: contig00006_141
2. Superoxide dismutase (SPODM), EC 1.15.1.1
   2 H+ + 2 Superoxide anion -> Hydrogen peroxide + O2  (cytosol)
   Genes: contig00013_107 or contig00013_99

Cellulose Metabolism
1. Cellobiose phosphorylase (CEPA), EC 2.4.1.20
   Cellobiose + Phosphate <-> D-Glucose 1-phosphate + D-Glucose  (cytosol)
   Genes: contig00017_22

Other Amino Acid Metabolism
1. Choline dehydrogenase (CHOLD), EC 1.1.1.1
   Choline + NAD+ -> Betaine aldehyde + H+ + NADH  (cytosol)
   Genes: contig00001_283
2. D amino acid oxidase (DALAOX), EC 1.4.3.19, 1.4.3.3
   D-Alanine + H2O + O2 -> Hydrogen peroxide + Ammonium + Pyruvate  (cytosol)
   Genes: contig00006_30

Folate biosynthesis
1. Dihydroneopterin aldolase (DHNPA_1)
   Dihydroneopterin -> 2 Amino 4 hydroxy 6 hydroxymethyl 7 8 dihydropteridine + Glycolaldehyde  (cytosol)
   Genes: contig00019_59
2. Dihydropteroate synthase (DHPS)
   2 Amino 4 hydroxy 6 hydroxymethyl 7 8 dihydropteridine + 4-Aminobenzoate -> Dihydropteroate + H2O  (cytosol)
   Genes: contig00019_58

Riboflavin metabolism
1. GTP cyclohydrolase II (GTPCII)
   GTP + 3 H2O -> 2 5 Diamino 6 hydroxy 4 5 phosphoribosylamino pyrimidine + Formate + 2 H+ + Diphosphate  (cytosol)
   Genes: contig00002_326
2. Diaminohydroxyphosphoribosylaminopyrimidine deaminase (DHPPDA)
   2 5 Diamino 6 hydroxy 4 5 phosphoribosylamino pyrimidine + H2O + H+ -> 5-Amino-6-(5'-phosphoribosylamino)uracil + Ammonium  (cytosol)

Alternate Carbon and Nitrogen source, D Amino acids Metabolism
1. Methionine racemase (DLMETR)
   L-Methionine <-> D-Methionine  (cytosol)

Fatty Acid Degradation
1. Fatty acid  CoA ligase  tetradecanoate (FACOAL140)
   ATP + CoA + Tetradecanoate (n-C14:0) -> AMP + Diphosphate + Tetradecanoyl-CoA (n-C14:0CoA)  (cytosol)
   Genes: contig00019_68

Fructose and mannose metabolism
1. D Fructose 1 phosphate D glyceraldehyde 3 phosphate lyase (FBA2), EC 4.1.2.13
   D-Fructose 1-phosphate <-> Dihydroxyacetone phosphate + D-Glyceraldehyde  (cytosol)
   Genes: contig00022_10
2. D sorbitol dehydrogenase  D fructose producing (SBTD_D2), EC 1.1.1.14, 1.1.1.15
   NAD+ + D-Sorbitol -> D-Fructose + H+ + NADH  (cytosol)
   Genes: contig00023_23

Methane metabolism
1. Formate dehydrogenase (FDH), EC 1.2.1.2
   Formate + NAD+ -> CO2 + NADH  (cytosol)
   Genes: contig00034_8 or (contig00009_2 and contig00034_8) or (contig00034_6 and contig00034_8)

Iron uptake and metabolism
1. Ferripyoverdine complex formation  P putida KT2440 specific (FE3PYOVDL2)
   Iron (Fe3+) + Pyoverdine P putida specific <-> Ferrypyoverdine P putida KT2440 specific  (extracellular space)
   Genes: none (spontaneous)

Galactose metabolism
1. Galactose 1 phosphate uridylyltransferase (GALT), EC 2.7.7.10, 2.7.7.64
   Alpha-D-Galactose 1-phosphate + H+ + UTP <-> Diphosphate + UDPgalactose  (cytosol)
   Genes: contig00008_177 or contig00020_50
2. Raffinose galactohydrolase (RAFGH), EC 3.2.1.22
   H2O + Raffinose -> D-Galactose + Sucrose  (cytosol)
   Genes: contig00007_172

Alternate Carbon, Ascorbate and Aldarate Metabolism
1. Galacturonate dehydrogenase (GALURDH)
   D-Galacturonate + H2O + NAD+ <-> D-Galactarate + 2 H+ + NADH  (cytosol)

One carbon pool by folate
1. Glycine cleavage complex (GCCb), EC 2.1.2.10
   S Aminomethyldihydrolipoylprotein CH6NS2X + 5,6,7,8-Tetrahydrofolate -> Dihydrolipolprotein H2S2X + 5,10-Methylenetetrahydrofolate + Ammonium  (cytosol)
   Genes: contig00008_167

Vitamin B12 and protoheme metabolism
1. GDOCBIK
   Adenosyl cobinamide + GTP <-> Adenosyl cobinamide phosphate + GDP + H+  (cytosol)

Glucan Metabolism
1. Glucan hydrolysis by beta-1,4- and beta-1,3 glucosidase (GLS)
   Beta-1,3/1,4-glucan (Barley, n=4, Glc beta1->3,4 Glc) + 3 H2O -> 4 D-Glucose  (cytosol)
   Genes: contig00005_76 or contig00010_140
2. Glucan hydrolysis by beta-1,4- and beta-1,3 glucosidase (GLS2)
   Beta-1,3/1,4-glucan (Barley, n=6, Glc beta1->3,4 Glc) + 5 H2O -> 6 D-Glucose  (cytosol)
   Genes: contig00005_76 or contig00010_140

Glyoxylate and dicarboxylate metabolism
1. Glycine oxidase (GLYO1), EC 1.4.3.19, 1.4.3.3
   Glycine + H2O + O2 -> Glyoxylate + Hydrogen peroxide + Ammonium  (cytosol)
   Genes: contig00006_30
2. Glyoxylate oxidase (GLXO1)
   Glyoxylate + H2O + NAD+ -> 2 H+ + NADH + Oxalate  (cytosol)
   Genes: contig00019_69

Glyoxylate Metabolism
1. Glycerate kinase (GLYCK), EC 2.7.1.31
   ATP + (R)-Glycerate -> 3-Phospho-D-glycerate + ADP + H+  (cytosol)
   Genes: contig00014_9
2. Glycolate dehydrogenase (NAD) (GLYCLTDx), EC 1.1.1.26, 1.1.1.29, 1.1.1.79
   Glyoxylate + H+ + NADH -> Glycolate + NAD+  (cytosol)
   Genes: contig00003_102

Glutathione metabolism
1. Glutathione peroxidase (GTHPe), EC 1.11.1.9
   2 Reduced glutathione + Hydrogen peroxide -> Oxidized glutathione + 2 H2O  (extracellular space)
   Genes: contig00003_136
2. Glutathione peridoxase (GTHPi), EC 1.11.1.9
   2 Reduced glutathione + Hydrogen peroxide -> Oxidized glutathione + 2 H2O  (cytosol)
   Genes: contig00005_3

Nitrite metabolism
1. Hydroxylamine reductase (HAMR), EC 1.7.1.10, 1.7.99.1
   2 H+ + Hydroxylamine + NADH <-> H2O + NAD+ + Ammonium  (cytosol)
   Genes: contig00003_332
2. NTRARz
   Nitrate + Reduced thioredoxin -> H2O + Nitrite + Oxidized thioredoxin  (cytosol)
   Genes: contig00024_31

Cholesterol metabolism
1. Hydroxymethylglutaryl CoA synthase (HMGCOAS), EC 2.3.3.10
   Acetoacetyl-CoA + Acetyl-CoA + H2O -> CoA + H+ + Hydroxymethylglutaryl CoA  (cytosol)
   Genes: contig00002_111

Lipids
1. B-ketoacyl synthetase (n-C14:0) (KAS2), EC 2.3.1.41
   Acetyl-CoA + 17 H+ + 6 Malonyl CoA + 12 NADPH -> 6 CO2 + 7 CoA + 5 H2O + 12 NADP+ + Tetradecanoate (n-C14:0)  (cytosol)
   Genes: (contig00001_253 and contig00001_255 and contig00001_256 and contig00009_56 and contig00010_2) or (contig00001_253 and contig00001_255 and contig00001_256 and contig00001_257 and contig00019_67 and contig00019_72)

Fatty acid elongation
1. B-ketoacyl synthetase (palmitate, n-C16:0) (KAS8), EC 2.3.1.41, 2.3.1.85
   Acetyl-CoA + 20 H+ + 7 Malonyl CoA + 14 NADPH -> 7 CO2 + 8 CoA + 6 H2O + Hexadecanoate (n-C16:0) + 14 NADP+  (cytosol)
   Genes: (contig00001_253 and contig00001_255 and contig00001_256 and contig00009_56 and contig00010_2) or (contig00001_253 and contig00001_255 and contig00001_256 and contig00019_67 and contig00019_72)

Laminarine Metabolism
1. Laminaribiase (LMN2)
   H2O + Laminaribiose -> 2 D-Glucose  (cytosol)
   Genes: contig00005_76 or contig00010_140

Alternate Carbon
1. Manose epimerase (MANE)
   D-Mannose <-> D-Glucose  (cytosol)

Biomass and maintenance functions
1. Nucleoside-triphosphatase (ATP) (NTP1), EC 3.6.1.15, 3.6.1.3, 3.6.1.5, 3.6.1.8, 3.6.3.1, 3.6.3.10, 3.6.3.11, 3.6.3.12, 3.6.3.14, 3.6.3.15, 3.6.3.16, 3.6.3.17, 3.6.3.18, 3.6.3.19, 3.6.3.2, 3.6.3.20, 3.6.3.21, 3.6.3.22, 3.6.3.23, 3.6.3.24, 3.6.3.25, 3.6.3.26, 3.6.3.27, 3.6.3.28, 3.6.3.29, 3.6.3.3, 3.6.3.30, 3.6.3.31, 3.6.3.32, 3.6.3.33, 3.6.3.34, 3.6.3.35, 3.6.3.36, 3.6.3.37, 3.6.3.38, 3.6.3.39, 3.6.3.4, 3.6.3.40, 3.6.3.41, 3.6.3.42, 3.6.3.43, 3.6.3.44, 3.6.3.46, 3.6.3.47, 3.6.3.48, 3.6.3.49, 3.6.3.5, 3.6.3.50, 3.6.3.51, 3.6.3.52, 3.6.3.53, 3.6.3.54, 3.6.3.6, 3.6.3.7, 3.6.3.8, 3.6.3.9, 3.6.4.1, 3.6.4.10, 3.6.4.11, 3.6.4.12, 3.6.4.13, 3.6.4.2, 3.6.4.3, 3.6.4.4, 3.6.4.5, 3.6.4.6, 3.6.4.7, 3.6.4.8, 3.6.4.9
   ATP + H2O -> ADP + H+ + Phosphate  (cytosol)
   Genes: contig00002_211 or contig00015_63
2. ATP maintenance requirement (ATPM), EC 3.6.1.15, 3.6.1.3, 3.6.1.5
   ATP + H2O -> ADP + H+ + Phosphate  (cytosol)

Photorespiration/Glyoxylate Degredation
1. Oxalate decarboxylase (OXADC), EC 4.1.1.2
   H+ + Oxalate -> CO2 + Formate  (cytosol)
   Genes: contig00017_84

Glycolysis
1. PDH2
   CoA + FMN C17H19N4O9P + H+ + Pyruvate -> Acetyl-CoA + CO2 + Reduced FMN  (cytosol)
   Genes: contig00002_323

Translation
1. Pseudouridylate synthase (PSUDS)
   Alpha-D-Ribose 5-phosphate + Uracil -> H2O + Pseudouridine 5 phosphate  (cytosol)
   Genes: contig00002_41

Raffinose Metabolism
1. Raffinose hydrolyzing enzyme (RAFH), EC 3.2.1.26
   H2O + Raffinose -> D-Fructose + Melibiose  (cytosol)
   Genes: contig00001_633 or contig00006_235

Alternate Carbon source
1. Raffinose hydrolase (RAFHpp), EC 3.2.1.26
   H2O + Raffinose -> D-Fructose + Melibiose  (periplasm)
   Genes: contig00006_235

PHAs Metabolism
1. 3R  3 Hydroxyacyl CoANADP oxidoreductase (RHACOAR80), EC 1.1.1.36
   3-Oxooctanoyl-CoA + H+ + NADPH <-> (R)-Hydroxyoctanoyl-CoA + NADP+  (cytosol)
2. 3 hydroxyacyl Coa dehydratase   3R  3 hydroxyoctanoyl CoA (RECOAH3)
   (R)-Hydroxyoctanoyl-CoA <-> H2O + Trans-Oct-2-enoyl-CoA  (cytosol)

Secondary transporters
1. D sorbitol transport in via proton symport (SBTt2)
   H+ [extracellular space] + D-Sorbitol [extracellular space] -> H+ [cytosol] + D-Sorbitol [cytosol]
   Genes: contig00001_57

Oxidoreduction of electron transfer metabolites
1. Succinyl-coA reductase (NADPH) (SSCOARy), EC 1.2.1.76
   H+ + NADPH + Succinyl-CoA <-> CoA + NADP+ + Succinic semialdehyde  (cytosol)
   Genes: contig00013_55

Thiamine metabolism
1. Thiamin phosphatase (THMP), EC 3.1.3.2
   H2O + Thiamin monophosphate -> Phosphate + Thiamin  (cytosol)
2. Thiaminase (TMN), EC 3.5.99.2
   H2O + Thiamin -> 4-Amino-5-hydroxymethyl-2-methylpyrimidine + 4-Methyl-5-(2-hydroxyethyl)-thiazole + H+  (cytosol)
   Genes: contig00004_77

Tryptophan metabolism
1. Tryptophan transaminase (TRPTA), EC 2.6.1.27
   2-Oxoglutarate + L-Tryptophan <-> L-Glutamate + Indolepyruvate  (cytosol)
   Genes: contig00003_95 or contig00015_16 or contig00024_13 or contig00028_25

Aminosugar metabolism
1. UDP-N-acetyl-D-glucosamine 2-epimerase (Hydrolysis) (UAG2EMA), EC 3.2.1.183, 5.1.3.14, 5.1.3.7
   H2O + UDP-N-acetyl-D-glucosamine <-> N-Acetyl-D-mannosamine + H+ + UDP  (cytosol)
   Genes: contig00009_36